Cardiolipin Biosynthesis CL(20:4(5Z,8Z,11Z,14Z)/22:5(4Z,7Z,10Z,13Z,16Z)/18:2(9Z,12Z)/20:3(11Z,14Z,17Z)) (SMP0253980)

Organism: Homo sapiens
Category: Metabolite Pathway / Metabolic

Description:
Cardiolipin (CL) is an important component of the inner mitochondrial membrane where it constitutes about 20% of the total lipid composition. It is essential for the optimal function of numerous enzymes that are involved in mitochondrial energy metabolism (Wikipedia). Cardiolipin biosynthesis occurs mainly in the mitochondria, but there also exists an alternative synthesis route for CDP-diacylglycerol that takes place in the endoplasmic reticulum. This second route may supplement this pathway. All membrane-localized enzymes are coloured dark green in the image. First, dihydroxyacetone phosphate (or glycerone phosphate) from glycolysis is used by the cytosolic enzyme glycerol-3-phosphate dehydrogenase [NAD(+)] to synthesize sn-glycerol 3-phosphate. Second, the mitochondrial outer membrane enzyme glycerol-3-phosphate acyltransferase esterifies an acyl-group to the sn-1 position of sn-glycerol 3-phosphate to form 1-acyl-sn-glycerol 3-phosphate (lysophosphatidic acid or LPA). Third, the enzyme 1-acyl-sn-glycerol-3-phosphate acyltransferase converts LPA into phosphatidic acid (PA or 1,2-diacyl-sn-glycerol 3-phosphate) by esterifying an acyl-group to the sn-2 position of the glycerol backbone. PA is then transferred to the inner mitochondrial membrane to continue cardiolipin synthesis. Fourth, magnesium-dependent phosphatidate cytidylyltransferase catalyzes the conversion of PA into CDP-diacylglycerol. Fifth, CDP-diacylglycerol--glycerol-3-phosphate 3-phosphatidyltransferase synthesizes phosphatidylglycerophosphate (PGP). Sixth, phosphatidylglycerophosphatase and protein-tyrosine phosphatase dephosphorylates PGP to form phosphatidylglycerol (PG). Last, cardiolipin synthase catalyzes the synthesis of cardiolipin by transferring a phosphatidyl group from a second CDP-diacylglycerol to PG. It requires a divalent metal cation cofactor.

Proteins:
Glycerol-3-phosphate dehydrogenase [NAD(+)], cytoplasmic (GPD1, P21695); 1-Acyl-sn-glycerol-3-phosphate acyltransferase epsilon (AGPAT5, Q9NUQ2); Phosphatidate cytidylyltransferase 2 (CDS2, O95674); CDP-diacylglycerol--glycerol-3-phosphate 3-phosphatidyltransferase, mitochondrial (PGS1, Q32NB8); Phosphatidylglycerophosphatase and protein-tyrosine phosphatase 1 (PTPMT1, Q8WUK0); Cardiolipin synthase (CRLS1, Q9UJA2); Glycerol-3-phosphate acyltransferase

Genes in the diagram:
GPAM

Metabolites:
Arachidonyl-CoA; CDP-DG(20:4(5Z,8Z,11Z,14Z)/22:5(4Z,7Z,10Z,13Z,16Z)); Coenzyme A; Cytidine monophosphate; Cytidine triphosphate; Dihydroxyacetone phosphate; Glycerol 3-phosphate; Hydrogen Ion; LysoPA(20:4(5Z,8Z,11Z,14Z)/0:0); NAD; NADH; Osbondoyl-CoA; PA(20:4(5Z,8Z,11Z,14Z)/22:5(4Z,7Z,10Z,13Z,16Z)); PG(16:0/16:0); PGP(20:4(5Z,8Z,11Z,14Z)/22:5(4Z,7Z,10Z,13Z,16Z)); Phosphate; Pyrophosphate; Water

Reactions among these elements:
1. Dihydroxyacetone phosphate + NADH => Glycerol 3-phosphate + NAD; catalyst: Glycerol-3-phosphate dehydrogenase [NAD(+)], cytoplasmic (GPD1)
2. Arachidonyl-CoA + Glycerol 3-phosphate => Coenzyme A + LysoPA(20:4(5Z,8Z,11Z,14Z)/0:0); catalyst: Glycerol-3-phosphate acyltransferase (GPAM)
3. LysoPA(20:4(5Z,8Z,11Z,14Z)/0:0) + Osbondoyl-CoA => PA(20:4(5Z,8Z,11Z,14Z)/22:5(4Z,7Z,10Z,13Z,16Z)) + Coenzyme A; catalyst: 1-Acyl-sn-glycerol-3-phosphate acyltransferase epsilon (AGPAT5)
4. Cytidine triphosphate + PA(20:4(5Z,8Z,11Z,14Z)/22:5(4Z,7Z,10Z,13Z,16Z)) => Pyrophosphate + CDP-DG(20:4(5Z,8Z,11Z,14Z)/22:5(4Z,7Z,10Z,13Z,16Z)); catalyst: Phosphatidate cytidylyltransferase 2 (CDS2)
5. CDP-DG(20:4(5Z,8Z,11Z,14Z)/22:5(4Z,7Z,10Z,13Z,16Z)) + Glycerol 3-phosphate => PGP(20:4(5Z,8Z,11Z,14Z)/22:5(4Z,7Z,10Z,13Z,16Z)) + Cytidine monophosphate; catalyst: CDP-diacylglycerol--glycerol-3-phosphate 3-phosphatidyltransferase, mitochondrial (PGS1)

References:
PMID 16678169, PMID 21173190, PMID 22409430, PMID 18238778, PMID 16460752, PMID 24549054, PMID 7772607, PMID 14702039, PMID 17974005